Metabolic pathways - Cryptococcus decagattii (part 4 of 8)
KEGG pathway cdec01100
Organism: Cryptococcus decagattii (Eukaryotes > Fungi > Basidiomycetes > Tremellomycetes)
Projected from a reference pathway through KEGG orthologs, so not all of it need apply to this organism.

## Methionine salvage pathway (module M00034, partly present)
1) L-Methionine <=> S-Adenosyl-L-methionine. Orthophosphate + Diphosphate + S-Adenosyl-L-methionine <=> ATP + L-Methionine + H2O (R00177, EC 2.5.1.6). Catalysed by S-adenosylmethionine synthetase: IAS62_002017 (89988791), IAS62_003280 (89990053).
2) S-Adenosyl-L-methionine <=> S-Adenosylmethioninamine. S-Adenosyl-L-methionine + H+ <=> S-Adenosylmethioninamine + CO2 (R00178, EC 4.1.1.50). Catalysed by S-adenosylmethionine decarboxylase: IAS62_003704 (89990476).
3) S-Adenosylmethioninamine <=> 5'-Methylthioadenosine. S-Adenosylmethioninamine + Putrescine <=> 5'-Methylthioadenosine + Spermidine (R01920, EC 2.5.1.16). Catalysed by spermidine synthase / saccharopine dehydrogenase (NADP+, L-glutamate-forming): IAS62_002680.
4) 5'-Methylthioadenosine <=> 5-Methylthio-D-ribose. Reaction R01401. No gene is listed for this step.
5) 5-Methylthio-D-ribose <=> S-Methyl-5-thio-D-ribose 1-phosphate. Reaction R04143. No gene is listed for this step.
Alternative to steps 4-5: 5'-Methylthioadenosine <=> S-Methyl-5-thio-D-ribose 1-phosphate. 5'-Methylthioadenosine + Orthophosphate <=> Adenine + S-Methyl-5-thio-D-ribose 1-phosphate (R01402, EC 2.4.2.28). Catalysed by 5'-methylthioadenosine phosphorylase: IAS62_003560 (89990332).
6) S-Methyl-5-thio-D-ribose 1-phosphate <=> S-Methyl-5-thio-D-ribulose 1-phosphate (R04420, EC 5.3.1.23). Catalysed by methylthioribose-1-phosphate isomerase: IAS62_002375 (89989148).
7) S-Methyl-5-thio-D-ribulose 1-phosphate <=> 2,3-Diketo-5-methylthiopentyl-1-phosphate. S-Methyl-5-thio-D-ribulose 1-phosphate <=> 2,3-Diketo-5-methylthiopentyl-1-phosphate + H2O (R07392, EC 4.2.1.109). Catalysed by methylthioribulose-1-phosphate dehydratase: IAS62_005534 (89992304).
8) 2,3-Diketo-5-methylthiopentyl-1-phosphate <=> 2-Hydroxy-3-keto-5-methylthiopentenyl-1-phosphate. Reaction R07393. No gene is listed for this step.
9) 2-Hydroxy-3-keto-5-methylthiopentenyl-1-phosphate <=> 1,2-Dihydroxy-5-(methylthio)pent-1-en-3-one. Reaction R07394. No gene is listed for this step.
10) 1,2-Dihydroxy-5-(methylthio)pent-1-en-3-one <=> 4-Methylthio-2-oxobutanoic acid. 1,2-Dihydroxy-5-(methylthio)pent-1-en-3-one + Oxygen <=> 4-Methylthio-2-oxobutanoic acid + Formate (R07364, EC 1.13.11.54). Catalysed by 1,2-dihydroxy-3-keto-5-methylthiopentene dioxygenase: IAS62_005380 (89992150).
11) 4-Methylthio-2-oxobutanoic acid => L-Methionine. Reaction R07396 or R12507. No gene is listed for this step.

## Riboflavin biosynthesis, fungi, GTP => riboflavin/FMN/FAD (module M00911, partly present)
1) GTP <=> 2,5-Diamino-6-(5-phospho-D-ribosylamino)pyrimidin-4(3H)-one. GTP + 4 H2O <=> Formate + 2,5-Diamino-6-(5-phospho-D-ribosylamino)pyrimidin-4(3H)-one + 2 Orthophosphate (R00425, EC 3.5.4.25). Catalysed by GTP cyclohydrolase II: IAS62_001860 (89988634).
2) 2,5-Diamino-6-(5-phospho-D-ribosylamino)pyrimidin-4(3H)-one => 2,5-Diamino-6-(5-phospho-D-ribitylamino)pyrimidin-4(3H)-one. 2,5-Diamino-6-(5-phospho-D-ribosylamino)pyrimidin-4(3H)-one + NADH + H+ <=> 2,5-Diamino-6-(5-phospho-D-ribitylamino)pyrimidin-4(3H)-one + NAD+ (R09375, EC 1.1.1.302). Catalysed by 2,5-diamino-6-(ribosylamino)-4(3H)-pyrimidinone 5'-phosphate reductase: IAS62_001790 (89988564). Alternatively: 2,5-Diamino-6-(5-phospho-D-ribosylamino)pyrimidin-4(3H)-one + NADPH + H+ <=> 2,5-Diamino-6-(5-phospho-D-ribitylamino)pyrimidin-4(3H)-one + NADP+ (R09376, EC 1.1.1.302). Catalysed by 2,5-diamino-6-(ribosylamino)-4(3H)-pyrimidinone 5'-phosphate reductase: IAS62_001790.
3) 2,5-Diamino-6-(5-phospho-D-ribitylamino)pyrimidin-4(3H)-one <=> 5-Amino-6-(5'-phospho-D-ribitylamino)uracil. Reaction R09377. No gene is listed for this step.
4) 5-Amino-6-(5'-phospho-D-ribitylamino)uracil <=> 5-Amino-6-(1-D-ribitylamino)uracil. Reaction R07280. No gene is listed for this step.
5) New starting compound: D-Ribulose 5-phosphate <=> L-3,4-Dihydroxybutan-2-one 4-phosphate. D-Ribulose 5-phosphate <=> L-3,4-Dihydroxybutan-2-one 4-phosphate + Formate (R07281, EC 4.1.99.12). Catalysed by 3,4-dihydroxy 2-butanone 4-phosphate synthase: IAS62_004679 (89991451).
6) 5-Amino-6-(1-D-ribitylamino)uracil + L-3,4-Dihydroxybutan-2-one 4-phosphate <=> 6,7-Dimethyl-8-(D-ribityl)lumazine. 5-Amino-6-(1-D-ribitylamino)uracil + L-3,4-Dihydroxybutan-2-one 4-phosphate <=> 6,7-Dimethyl-8-(D-ribityl)lumazine + 2 H2O + Orthophosphate (R04457, EC 2.5.1.78). Catalysed by 6,7-dimethyl-8-ribityllumazine synthase: IAS62_003996 (89990768).
7) 6,7-Dimethyl-8-(D-ribityl)lumazine <=> Riboflavin. 2 6,7-Dimethyl-8-(D-ribityl)lumazine <=> Riboflavin + 5-Amino-6-(1-D-ribitylamino)uracil (R00066, EC 2.5.1.9). Catalysed by riboflavin synthase: IAS62_000915 (89987690).
8) Riboflavin <=> FMN. ATP + Riboflavin <=> ADP + FMN (R00549, EC 2.7.1.26). Catalysed by riboflavin kinase: IAS62_000944 (89987719).
9) FMN <=> FAD. ATP + FMN <=> Diphosphate + FAD (R00161, EC 2.7.7.2). Catalysed by FAD synthetase: IAS62_006605 (89993373).

## C5 isoprenoid biosynthesis, mevalonate pathway (module M00095, partly present)
1) Acetyl-CoA <=> Acetoacetyl-CoA. Reaction R00238 (IAS62_001001, IAS62_001911, IAS62_000773, IAS62_001950), as in step 28 of module M00087.
2) Acetoacetyl-CoA + Acetyl-CoA <=> (S)-3-Hydroxy-3-methylglutaryl-CoA. (S)-3-Hydroxy-3-methylglutaryl-CoA + CoA <=> Acetyl-CoA + H2O + Acetoacetyl-CoA (R01978, EC 2.3.3.10). Catalysed by hydroxymethylglutaryl-CoA synthase: IAS62_001021 (89987796), IAS62_002840 (89989613).
3) (S)-3-Hydroxy-3-methylglutaryl-CoA <=> (R)-Mevalonate. (R)-Mevalonate + CoA + 2 NADP+ <=> (S)-3-Hydroxy-3-methylglutaryl-CoA + 2 NADPH + 2 H+ (R02082, EC 1.1.1.34). Catalysed by hydroxymethylglutaryl-CoA reductase (NADPH): IAS62_004204 (89990976).
4) (R)-Mevalonate <=> (R)-5-Phosphomevalonate. Reaction R02245. No gene is listed for this step.
5) (R)-5-Phosphomevalonate <=> (R)-5-Diphosphomevalonate. ATP + (R)-5-Phosphomevalonate <=> ADP + (R)-5-Diphosphomevalonate (R03245, EC 2.7.4.2). Catalysed by phosphomevalonate kinase: IAS62_006255 (89993023).
6) (R)-5-Diphosphomevalonate <=> Isopentenyl diphosphate. ATP + (R)-5-Diphosphomevalonate <=> ADP + Orthophosphate + Isopentenyl diphosphate + CO2 (R01121, EC 4.1.1.33). Catalysed by diphosphomevalonate decarboxylase: IAS62_000645 (89987421).
7) Isopentenyl diphosphate <=> Dimethylallyl diphosphate (R01123, EC 5.3.3.2). Catalysed by isopentenyl-diphosphate Delta-isomerase: IAS62_003462 (89990234).

## Siroheme biosynthesis, glutamyl-tRNA => siroheme (module M00846, partly present)
1) L-Glutamyl-tRNA(Glu) <=> (S)-4-Amino-5-oxopentanoate. Reaction R04109. No gene is listed for this step.
2) (S)-4-Amino-5-oxopentanoate <=> 5-Aminolevulinate. Reaction R02272. No gene is listed for this step.
3) 5-Aminolevulinate <=> Porphobilinogen. Reaction R00036 (IAS62_003349), as in step 2 of module M00868.
4) Porphobilinogen <=> Hydroxymethylbilane. Reaction R00084 (IAS62_001315), as in step 3 of module M00868.
5) Hydroxymethylbilane <=> Uroporphyrinogen III. Reaction R03165 (IAS62_004978), as in step 4 of module M00868.
6) Uroporphyrinogen III <=> Precorrin 2. 2 S-Adenosyl-L-methionine + Uroporphyrinogen III <=> 2 S-Adenosyl-L-homocysteine + Precorrin 2 (R03194, EC 2.1.1.107). Catalysed by uroporphyrin-III C-methyltransferase: IAS62_000828 (89987604).
7) Precorrin 2 <=> Sirohydrochlorin. Precorrin 2 + NAD+ <=> Sirohydrochlorin + NADH + H+ (R03947, EC 1.3.1.76). Catalysed by precorrin-2 dehydrogenase / sirohydrochlorin ferrochelatase: IAS62_003803 (89990575).
8) Sirohydrochlorin <=> Siroheme. Siroheme + 2 H+ <=> Fe2+ + Sirohydrochlorin (R02864, EC 4.99.1.4). Catalysed by precorrin-2 dehydrogenase / sirohydrochlorin ferrochelatase: IAS62_003803.

## Heme biosynthesis, bacteria, glutamyl-tRNA => coproporphyrin III => heme (module M00926, partly present)
1) L-Glutamyl-tRNA(Glu) <=> (S)-4-Amino-5-oxopentanoate. Reaction R04109. No gene is listed for this step.
2) (S)-4-Amino-5-oxopentanoate <=> 5-Aminolevulinate. Reaction R02272. No gene is listed for this step.
3) 5-Aminolevulinate <=> Porphobilinogen. Reaction R00036 (IAS62_003349), as in step 2 of module M00868.
4) Porphobilinogen <=> Hydroxymethylbilane. Reaction R00084 (IAS62_001315), as in step 3 of module M00868.
5) Hydroxymethylbilane <=> Uroporphyrinogen III. Reaction R03165 (IAS62_004978), as in step 4 of module M00868.
6) Uroporphyrinogen III <=> Coproporphyrinogen III. Reaction R03197 (IAS62_003056), as in step 5 of module M00868.
7) Coproporphyrinogen III <=> Coproporphyrin III. Coproporphyrinogen III + 3 Oxygen <=> Coproporphyrin III + 3 Hydrogen peroxide (R04178, EC 1.3.3.15). Catalysed by protoporphyrinogen/coproporphyrinogen III oxidase: IAS62_002956.
8) Coproporphyrin III <=> Fe-coproporphyrin III. Fe-coproporphyrin III + 2 H+ <=> Coproporphyrin III + Fe2+ (R11329, EC 4.99.1.9). Catalysed by protoporphyrin/coproporphyrin ferrochelatase: IAS62_003896.
9) Fe-coproporphyrin III <=> Heme. Reaction R11522. No gene is listed for this step.

## NAD biosynthesis, tryptophan => quinolinate => NAD (module M00912, partly present)
1) L-Tryptophan <=> L-Formylkynurenine. L-Tryptophan + Oxygen <=> L-Formylkynurenine (R00678, EC 1.13.11.52). Catalysed by indoleamine 2,3-dioxygenase: IAS62_001050 (89987825).
2) L-Formylkynurenine <=> L-Kynurenine. Reaction R01959. No gene is listed for this step.
3) L-Kynurenine <=> 3-Hydroxy-L-kynurenine. Reaction R01960. No gene is listed for this step.
4) 3-Hydroxy-L-kynurenine <=> 3-Hydroxyanthranilate. 3-Hydroxy-L-kynurenine + H2O <=> 3-Hydroxyanthranilate + L-Alanine (R02668, EC 3.7.1.3). Catalysed by kynureninase: IAS62_001134 (89987909).
5) 3-Hydroxyanthranilate <=> 2-Amino-3-carboxymuconate semialdehyde. 3-Hydroxyanthranilate + Oxygen <=> 2-Amino-3-carboxymuconate semialdehyde (R02665, EC 1.13.11.6). Catalysed by 3-hydroxyanthranilate 3,4-dioxygenase: IAS62_002324 (89989098).
6) 2-Amino-3-carboxymuconate semialdehyde <=> Quinolinate. Quinolinate + H2O <=> 2-Amino-3-carboxymuconate semialdehyde (R04293). Non-enzymatic.
7) Quinolinate <=> Nicotinate D-ribonucleotide. Nicotinate D-ribonucleotide + Diphosphate + CO2 <=> Quinolinate + 5-Phospho-alpha-D-ribose 1-diphosphate (R03348, EC 2.4.2.19). Catalysed by nicotinate-nucleotide pyrophosphorylase (carboxylating): IAS62_001135 (89987910).
8) Nicotinate D-ribonucleotide <=> Deamino-NAD+. ATP + Nicotinate D-ribonucleotide <=> Diphosphate + Deamino-NAD+ (R03005, EC 2.7.7.1, 2.7.7.18). Catalysed by nicotinamide mononucleotide adenylyltransferase: IAS62_003751 (89990523); nicotinamide-nucleotide adenylyltransferase: IAS62_004599 (89991371).
9) Deamino-NAD+ <=> NAD+. ATP + Deamino-NAD+ + L-Glutamine + H2O <=> AMP + Diphosphate + NAD+ + L-Glutamate (R00257, EC 6.3.5.1). Catalysed by NAD+ synthase (glutamine-hydrolysing): IAS62_004982 (89991753).

## Ascorbate biosynthesis, animals, glucose-1P => ascorbate (module M00129, partly present)
1) D-Glucose 1-phosphate <=> UDP-glucose. Reaction R00289 (IAS62_001164), as in step 3 of module M00549.
2) UDP-glucose <=> UDP-glucuronate. UDP-glucose + H2O + 2 NAD+ <=> UDP-glucuronate + 2 NADH + 2 H+ (R00286, EC 1.1.1.22). Catalysed by UDPglucose 6-dehydrogenase: IAS62_000802 (89987578).
3) UDP-glucuronate <=> beta-D-Glucuronoside. Reaction R01383. No gene is listed for this step.
4) beta-D-Glucuronoside <=> D-Glucuronate. Reaction R01478. No gene is listed for this step.
5) D-Glucuronate <=> L-Gulonate. L-Gulonate + NADP+ <=> D-Glucuronate + NADPH + H+ (R01481, EC 1.1.1.2). Catalysed by alcohol dehydrogenase (NADP+): IAS62_001015 (89987790), IAS62_005020 (89991791).
6) L-Gulonate <=> L-Gulono-1,4-lactone. L-Gulono-1,4-lactone + H2O <=> L-Gulonate (R02933, EC 3.1.1.17). Catalysed by gluconolactonase: IAS62_005267 (89992037).
7) L-Gulono-1,4-lactone => Ascorbate. L-Gulono-1,4-lactone + Oxygen <=> L-xylo-Hexulonolactone + Hydrogen peroxide (R03184, EC 1.1.3.8). Catalysed by L-gulonolactone oxidase: IAS62_006320 (89993088). Then: Ascorbate <=> L-xylo-Hexulonolactone (R00647). Non-enzymatic. Alternatively: L-Gulono-1,4-lactone + Oxygen <=> Ascorbate + Hydrogen peroxide (R10053, EC 1.1.3.8). Catalysed by L-gulonolactone oxidase: IAS62_006320.

## Malonate semialdehyde pathway, propanoyl-CoA => acetyl-CoA (module M00013, partly present)
1) Propanoyl-CoA <=> Propenoyl-CoA. Propanoyl-CoA + Oxygen <=> Propenoyl-CoA + Hydrogen peroxide (R12356, EC 1.3.3.6). Catalysed by acyl-CoA oxidase: IAS62_005416.
2) Propenoyl-CoA <=> 3-Hydroxypropionyl-CoA. 3-Hydroxypropionyl-CoA <=> Propenoyl-CoA + H2O (R03045, EC 4.2.1.17, 4.2.1.-). Catalysed by enoyl-CoA hydratase: IAS62_006175; multifunctional beta-oxidation protein: IAS62_003986 (89990758).
3) 3-Hydroxypropionyl-CoA <=> 3-Hydroxypropanoate. 3-Hydroxypropanoate + CoA <=> 3-Hydroxypropionyl-CoA + H2O (R03158, EC 3.1.2.4). Catalysed by 3-hydroxyisobutyryl-CoA hydrolase: IAS62_003418 (89990190).
4) 3-Hydroxypropanoate <=> 3-Oxopropanoate. Reaction R01608. No gene is listed for this step.
5) 3-Oxopropanoate <=> Acetyl-CoA. 3-Oxopropanoate + CoA + NAD+ <=> Acetyl-CoA + CO2 + NADH + H+ (R00705, EC 1.2.1.18, 1.2.1.27). Catalysed by malonate-semialdehyde dehydrogenase (acetylating) / methylmalonate-semialdehyde dehydrogenase: IAS62_000466 (89987242), IAS62_006004 (89992773). Alternatively: 3-Oxopropanoate + CoA + NADP+ <=> Acetyl-CoA + CO2 + NADPH + H+ (R00706, EC 1.2.1.18). Catalysed by malonate-semialdehyde dehydrogenase (acetylating) / methylmalonate-semialdehyde dehydrogenase: IAS62_000466, IAS62_006004.

## N-glycan biosynthesis, high-mannose type (module M00074, partly present)
1) (Glc)2 (GlcNAc)2 (Man)9 (Asn)1 <=> (Glc)1 (GlcNAc)2 (Man)9 (Asn)1. H2O + G00171 <=> D-Glucose + G00010 (R05980, EC 3.2.1.207). Catalysed by mannosyl-oligosaccharide alpha-1,3-glucosidase: IAS62_002277 (89989051).
2) (Glc)1 (GlcNAc)2 (Man)9 (Asn)1 <=> (GlcNAc)2 (Man)9 (Asn)1. H2O + G00010 <=> D-Glucose + G00011 (R05981, EC 3.2.1.207). Catalysed by mannosyl-oligosaccharide alpha-1,3-glucosidase: IAS62_002277.
3) (GlcNAc)2 (Man)9 (Asn)1 <=> (GlcNAc)2 (Man)8 (Asn)1. H2O + G00011 <=> D-Mannose + G10694 (R06722, EC 3.2.1.209). Catalysed by endoplasmic reticulum Man9GlcNAc2 1,2-alpha-mannosidase: IAS62_004274 (89991046).
4) (GlcNAc)2 (Man)8 (Asn)1 <=> (GlcNAc)2 (Man)5 (Asn)1. G10694 + 3 H2O <=> G00012 + 3 D-Mannose (R12479, EC 3.2.1.113). Catalysed by mannosyl-oligosaccharide alpha-1,2-mannosidase: IAS62_002903 (89989676).
5) (GlcNAc)2 (Man)5 (Asn)1 => (GlcNAc)2 (Man)9 (Asn)1. GDP-D-mannose + G10694 <=> GDP + G01813 (R08599, EC 2.4.1.232). Catalysed by alpha 1,6-mannosyltransferase: IAS62_000321 (89987097), IAS62_001688 (89988462), IAS62_003871 (89990643).

## Pantothenate biosynthesis, valine/L-aspartate => pantothenate (module M00119, partly present)
1) L-Valine <=> 3-Methyl-2-oxobutanoic acid. Reaction R01214 (IAS62_005449, IAS62_006392), as in step 5 of module M00019.
2) 3-Methyl-2-oxobutanoic acid <=> 2-Dehydropantoate. Reaction R01226. No gene is listed for this step.
3) 2-Dehydropantoate <=> (R)-Pantoate. (R)-Pantoate + NADP+ <=> 2-Dehydropantoate + NADPH + H+ (R02472, EC 1.1.1.169). Catalysed by 2-dehydropantoate 2-reductase: IAS62_003963 (89990735), IAS62_005649 (89992419).
4) New starting compound: L-Aspartate <=> beta-Alanine. L-Aspartate <=> beta-Alanine + CO2 (R00489, EC 4.1.1.15). Catalysed by glutamate decarboxylase: IAS62_006614.
5) (R)-Pantoate + beta-Alanine <=> Pantothenate. ATP + (R)-Pantoate + beta-Alanine <=> AMP + Diphosphate + Pantothenate (R02473, EC 6.3.2.1). Catalysed by pantoate--beta-alanine ligase: IAS62_005164 (89991934).

## Coenzyme A biosynthesis, pantothenate => CoA (module M00120, partly present)
1) Pantothenate <=> D-4'-Phosphopantothenate. ATP + Pantothenate <=> ADP + D-4'-Phosphopantothenate (R03018, EC 2.7.1.33). Catalysed by type II pantothenate kinase: IAS62_001053 (89987828).
2) D-4'-Phosphopantothenate <=> (R)-4'-Phosphopantothenoyl-L-cysteine. ATP + D-4'-Phosphopantothenate + L-Cysteine <=> AMP + Diphosphate + (R)-4'-Phosphopantothenoyl-L-cysteine (R04230, EC 6.3.2.51). Catalysed by phosphopantothenate---cysteine ligase (ATP): IAS62_004415 (89991187).
3) (R)-4'-Phosphopantothenoyl-L-cysteine <=> Pantetheine 4'-phosphate. (R)-4'-Phosphopantothenoyl-L-cysteine <=> Pantetheine 4'-phosphate + CO2 (R03269, EC 4.1.1.36). Catalysed by phosphopantothenoylcysteine decarboxylase: IAS62_003430 (89990202), IAS62_006534 (89993302).
4) Pantetheine 4'-phosphate <=> Dephospho-CoA. Reaction R03035. No gene is listed for this step.
5) Dephospho-CoA <=> CoA. ATP + Dephospho-CoA <=> ADP + CoA (R00130, EC 2.7.1.24). Catalysed by dephospho-CoA kinase: IAS62_001127 (89987902).

## Purine degradation, xanthine => urea (module M00546, partly present)
1) Xanthine <=> Urate. Reaction R02103 or R02107. No gene is listed for this step.
2) Urate <=> 5-Hydroxyisourate. Urate + Oxygen + H2O <=> 5-Hydroxyisourate + Hydrogen peroxide (R02106, EC 1.7.3.3). Catalysed by urate oxidase: IAS62_002543 (89989316).
3) 5-Hydroxyisourate <=> 5-Hydroxy-2-oxo-4-ureido-2,5-dihydro-1H-imidazole-5-carboxylate. 5-Hydroxyisourate + H2O <=> 5-Hydroxy-2-oxo-4-ureido-2,5-dihydro-1H-imidazole-5-carboxylate (R06601, EC 3.5.2.17). Catalysed by 5-hydroxyisourate hydrolase: IAS62_004043 (89990815).
4) 5-Hydroxy-2-oxo-4-ureido-2,5-dihydro-1H-imidazole-5-carboxylate <=> (S)-Allantoin. Reaction R06604. No gene is listed for this step.
5) (S)-Allantoin <=> Allantoate. (S)-Allantoin + H2O <=> Allantoate (R02425, EC 3.5.2.5). Catalysed by allantoinase: IAS62_006557 (89993325).
6) Allantoate <=> Urea. Allantoate + H2O <=> (S)-Ureidoglycolate + Urea (R02422, EC 3.5.3.4). Catalysed by allantoicase: IAS62_000434 (89987210).

## beta-Oxidation, peroxisome, VLCFA (module M00861, partly present)
1) (6Z,9Z,12Z,15Z,18Z,21Z)-Tetracosahexaenoyl-CoA => (2E,6Z,9Z,12Z,15Z,18Z,21Z)-Tetracosaheptaenoyl-CoA. (6Z,9Z,12Z,15Z,18Z,21Z)-Tetracosahexaenoyl-CoA + Oxygen <=> (2E,6Z,9Z,12Z,15Z,18Z,21Z)-Tetracosaheptaenoyl-CoA + Hydrogen peroxide (R07934, EC 1.3.3.6). Catalysed by acyl-CoA oxidase: IAS62_005416.
2) (2E,6Z,9Z,12Z,15Z,18Z,21Z)-Tetracosaheptaenoyl-CoA => (3R,6Z,9Z,12Z,15Z,18Z,21Z)-3-Hydroxytetracosahexaenoyl-CoA. Reaction R07935. No gene is listed for this step.
3) (3R,6Z,9Z,12Z,15Z,18Z,21Z)-3-Hydroxytetracosahexaenoyl-CoA => (6Z,9Z,12Z,15Z,18Z,21Z)-3-Oxotetracosahexaenoyl-CoA. Reaction R07936. No gene is listed for this step.
4) (6Z,9Z,12Z,15Z,18Z,21Z)-3-Oxotetracosahexaenoyl-CoA => (4Z,7Z,10Z,13Z,16Z,19Z)-Docosahexaenoyl-CoA. (4Z,7Z,10Z,13Z,16Z,19Z)-Docosahexaenoyl-CoA + Acetyl-CoA <=> CoA + (6Z,9Z,12Z,15Z,18Z,21Z)-3-Oxotetracosahexaenoyl-CoA (R07937, EC 2.3.1.16). Catalysed by acetyl-CoA acyltransferase 1: IAS62_000773, IAS62_001950.
5) New starting compound: (6Z,9Z,12Z,15Z,18Z)-Tetracosapentaenoyl-CoA => (2E,6Z,9Z,12Z,15Z,18Z)-Tetracosahexaenoyl-CoA. (6Z,9Z,12Z,15Z,18Z)-Tetracosapentaenoyl-CoA + Oxygen <=> (2E,6Z,9Z,12Z,15Z,18Z)-Tetracosahexaenoyl-CoA + Hydrogen peroxide (R07950, EC 1.3.3.6). Catalysed by acyl-CoA oxidase: IAS62_005416.
6) (2E,6Z,9Z,12Z,15Z,18Z)-Tetracosahexaenoyl-CoA => (3R,6Z,9Z,12Z,15Z,18Z)-3-Hydroxytetracosapentaenoyl-CoA. Reaction R07951. No gene is listed for this step.
7) (3R,6Z,9Z,12Z,15Z,18Z)-3-Hydroxytetracosapentaenoyl-CoA => (6Z,9Z,12Z,15Z,18Z)-3-Oxotetracosapentaenoyl-CoA. Reaction R07952. No gene is listed for this step.
8) (6Z,9Z,12Z,15Z,18Z)-3-Oxotetracosapentaenoyl-CoA => (4Z,7Z,10Z,13Z,16Z)-Docosapentaenoyl-CoA. (4Z,7Z,10Z,13Z,16Z)-Docosapentaenoyl-CoA + Acetyl-CoA <=> CoA + (6Z,9Z,12Z,15Z,18Z)-3-Oxotetracosapentaenoyl-CoA (R07953, EC 2.3.1.16). Catalysed by acetyl-CoA acyltransferase 1: IAS62_000773, IAS62_001950.

## Inositol phosphate metabolism, PI=> PIP2 => Ins(1,4,5)P3 => Ins(1,3,4,5)P4 (module M00130, partly present)
1) 1-Phosphatidyl-D-myo-inositol <=> 1-Phosphatidyl-1D-myo-inositol 4-phosphate. ATP + 1-Phosphatidyl-D-myo-inositol <=> ADP + 1-Phosphatidyl-1D-myo-inositol 4-phosphate (R03361, EC 2.7.1.67). Catalysed by phosphatidylinositol 4-kinase A: IAS62_002571 (89989344); phosphatidylinositol 4-kinase B: IAS62_002616 (89989389).
2) 1-Phosphatidyl-1D-myo-inositol 4-phosphate <=> 1-Phosphatidyl-D-myo-inositol 4,5-bisphosphate. ATP + 1-Phosphatidyl-1D-myo-inositol 4-phosphate <=> ADP + 1-Phosphatidyl-D-myo-inositol 4,5-bisphosphate (R03469, EC 2.7.1.68). Catalysed by 1-phosphatidylinositol-4-phosphate 5-kinase: IAS62_002050 (89988824).
3) 1-Phosphatidyl-D-myo-inositol 4,5-bisphosphate <=> D-myo-Inositol 1,4,5-trisphosphate. 1-Phosphatidyl-D-myo-inositol 4,5-bisphosphate + H2O <=> D-myo-Inositol 1,4,5-trisphosphate + 1,2-Diacyl-sn-glycerol (R03435, EC 3.1.4.11). Catalysed by phosphatidylinositol phospholipase C, delta: IAS62_001051 (89987826).
4) D-myo-Inositol 1,4,5-trisphosphate <=> 1D-myo-Inositol 1,3,4,5-tetrakisphosphate. Reaction R03433. No gene is listed for this step.

## Galacturonate degradation, fungi, galacturonate => glycerol (module M00630, partly present)
1) D-Galacturonate <=> L-Galactonate. L-Galactonate + NADP+ <=> D-Galacturonate + NADPH + H+ (R07676, EC 1.1.1.-). Catalysed by D-galacturonate reductase: IAS62_001496 (89988271). Alternatively: L-Galactonate + NAD+ <=> D-Galacturonate + NADH + H+ (R10565, EC 1.1.1.-). Catalysed by D-galacturonate reductase: IAS62_001496.
2) L-Galactonate <=> 2-Dehydro-3-deoxy-L-galactonate. Reaction R10532. No gene is listed for this step.
3) 2-Dehydro-3-deoxy-L-galactonate <=> L-Glyceraldehyde. Reaction R10550. No gene is listed for this step.
4) L-Glyceraldehyde <=> Glycerol. L-Glyceraldehyde + NADPH + H+ <=> Glycerol + NADP+ (R10563, EC 1.1.1.372). Catalysed by L-glyceraldehyde reductase: IAS62_002228 (89989002).

## Triacylglycerol biosynthesis (module M00089, partly present)
1) sn-Glycerol 3-phosphate <=> 1-Acyl-sn-glycerol 3-phosphate. sn-Glycerol 3-phosphate + Acyl-CoA <=> 1-Acyl-sn-glycerol 3-phosphate + CoA (R00851, EC 2.3.1.15). Catalysed by glycerol-3-phosphate O-acyltransferase / dihydroxyacetone phosphate acyltransferase: IAS62_001324 (89988099), IAS62_002586 (89989359).
2) 1-Acyl-sn-glycerol 3-phosphate <=> Phosphatidate. Phosphatidate + CoA <=> 1-Acyl-sn-glycerol 3-phosphate + Acyl-CoA (R02241, EC 2.3.1.51). Catalysed by lysophosphatidate acyltransferase: IAS62_006603 (89993371); lysophospholipid acyltransferase: IAS62_003370 (89990142).
3) Phosphatidate <=> 1,2-Diacyl-sn-glycerol. Phosphatidate + H2O <=> 1,2-Diacyl-sn-glycerol + Orthophosphate (R02239, EC 3.1.3.4). Catalysed by phosphatidate phosphatase LPIN: IAS62_005200 (89991970).
4) 1,2-Diacyl-sn-glycerol <=> Triacylglycerol. Reaction R02251. No gene is listed for this step.

## Betaine degradation, bacteria, betaine => pyruvate (module M00975, partly present)
1) Betaine <=> N,N-Dimethylglycine. Reaction R13016. No gene is listed for this step.
2) N,N-Dimethylglycine <=> Sarcosine. Reaction R01564 or R01565 or R13028. No gene is listed for this step.
3) Sarcosine <=> Glycine. Sarcosine + H2O + Oxygen <=> Glycine + Formaldehyde + Hydrogen peroxide (R00610, EC 1.5.3.1). Catalysed by sarcosine oxidase / L-pipecolate oxidase: IAS62_000003 (89986779), IAS62_000655 (89987431), IAS62_000824 (89987600), IAS62_000936 (89987711).
4) Glycine <=> L-Serine. Reaction R00945 (IAS62_000040), as in step 6 of module M00532.
5) L-Serine <=> Pyruvate. L-Serine <=> Pyruvate + Ammonia (R00220, EC 4.3.1.17, 4.3.1.19). Catalysed by threonine dehydratase: IAS62_004871 (89991642); L-serine/L-threonine ammonia-lyase: IAS62_004485 (89991257), IAS62_004751 (89991522).

## Serine biosynthesis, glycerate-3P => serine (module M00020, partly present)
1) 3-Phospho-D-glycerate <=> 3-Phosphonooxypyruvate. 3-Phospho-D-glycerate + NAD+ <=> 3-Phosphonooxypyruvate + NADH + H+ (R01513, EC 1.1.1.95). Catalysed by D-3-phosphoglycerate dehydrogenase / 2-oxoglutarate reductase: IAS62_001658 (89988432).
2) 3-Phosphonooxypyruvate <=> O-Phospho-L-serine. O-Phospho-L-serine + 2-Oxoglutarate <=> 3-Phosphonooxypyruvate + L-Glutamate (R04173, EC 2.6.1.52). Catalysed by phosphoserine aminotransferase: IAS62_005709 (89992479).
3) O-Phospho-L-serine <=> L-Serine. Reaction R00582. No gene is listed for this step.

## Inositol phosphate metabolism, Ins(1,3,4)P3 => phytate (module M00132, partly present)
1) 1D-myo-Inositol 1,3,4-trisphosphate <=> 1D-myo-Inositol 1,3,4,6-tetrakisphosphate. Reaction R03429. No gene is listed for this step.
2) 1D-myo-Inositol 1,3,4,6-tetrakisphosphate <=> 1D-myo-Inositol 1,3,4,5,6-pentakisphosphate. ATP + 1D-myo-Inositol 1,3,4,6-tetrakisphosphate <=> ADP + 1D-myo-Inositol 1,3,4,5,6-pentakisphosphate (R03478, EC 2.7.1.140). Catalysed by inositol-polyphosphate multikinase: IAS62_005965 (89992734).
3) 1D-myo-Inositol 1,3,4,5,6-pentakisphosphate <=> Phytic acid. Phytic acid + ADP <=> 1D-myo-Inositol 1,3,4,5,6-pentakisphosphate + ATP (R05202, EC 2.7.1.158). Catalysed by inositol-pentakisphosphate 2-kinase: IAS62_000235 (89987011).

## GABA biosynthesis, eukaryotes, putrescine => GABA (module M00135, partly present)
1) Putrescine <=> N-Acetylputrescine. Reaction R01156. No gene is listed for this step.
2) N-Acetylputrescine <=> N4-Acetylaminobutanal. N-Acetylputrescine + H2O + Oxygen <=> N4-Acetylaminobutanal + Ammonia + Hydrogen peroxide (R04025, EC 1.4.3.4). Catalysed by monoamine oxidase: IAS62_000744 (89987520).
3) N4-Acetylaminobutanal <=> 4-Acetamidobutanoate. N4-Acetylaminobutanal + NAD+ + H2O <=> 4-Acetamidobutanoate + NADH + H+ (R05050, EC 1.2.1.3). Catalysed by aldehyde dehydrogenase (NAD+): IAS62_000463 (89987239), IAS62_000657 (89987433), IAS62_004114 (89990886), IAS62_006263 (89993031); aldehyde dehydrogenase family 7 member A1: IAS62_001698.
4) 4-Acetamidobutanoate <=> 4-Aminobutanoate. Reaction R01987. No gene is listed for this step.

## Glutathione biosynthesis, glutamate => glutathione (module M00118, partly present)
1) L-Glutamate <=> gamma-L-Glutamyl-L-cysteine. ATP + L-Glutamate + L-Cysteine <=> ADP + Orthophosphate + gamma-L-Glutamyl-L-cysteine (R00894, EC 6.3.2.2). Catalysed by glutamate---cysteine ligase catalytic subunit: IAS62_006455 (89993223).
2) gamma-L-Glutamyl-L-cysteine <=> Glutathione. ATP + gamma-L-Glutamyl-L-cysteine + Glycine <=> ADP + Orthophosphate + Glutathione (R00497, EC 6.3.2.3). Catalysed by glutathione synthase: IAS62_000084 (89986860).

## Phosphatidylcholine (PC) biosynthesis, choline => PC (module M00090, partly present)
1) Choline <=> Choline phosphate. ATP + Choline <=> ADP + Choline phosphate (R01021, EC 2.7.1.32). Catalysed by choline kinase: IAS62_006068 (89992837).
2) Choline phosphate <=> CDP-choline. CTP + Choline phosphate <=> Diphosphate + CDP-choline (R01890, EC 2.7.7.15). Catalysed by choline-phosphate cytidylyltransferase: IAS62_002012 (89988786).
3) CDP-choline <=> Phosphatidylcholine. Reaction R01321. No gene is listed for this step.

## Guanine ribonucleotide degradation, GMP => Urate (module M00959, partly present)
1) GMP <=> Guanosine. GMP + H2O <=> Guanosine + Orthophosphate (R01227, EC 3.1.3.5). Catalysed by 5'-nucleotidase: IAS62_004126 (89990898).
2) Guanosine <=> Guanine. Reaction R02147. No gene is listed for this step.
3) Guanine <=> Xanthine. Guanine + H2O <=> Xanthine + Ammonia (R01676, EC 3.5.4.3). Catalysed by guanine deaminase: IAS62_006391 (89993159).
4) Xanthine <=> Urate. Reaction R02103 or R02107. No gene is listed for this step.

## Ergothioneine biosynthesis, fungi, histidine => ergothioneine (module M01061, partly present)
1) L-Histidine <=> Hercynine. L-Histidine + 3 S-Adenosyl-L-methionine + H+ <=> Hercynine + 3 S-Adenosyl-L-homocysteine (R01169, EC 2.1.1.44). Catalysed by L-histidine Nalpha-methyltransferase / hercynylcysteine S-oxide synthase: IAS62_005248 (89992018).
2) Hercynine <=> S-(Hercyn-2-yl)-L-cysteine S-oxide. Hercynine + L-Cysteine + Oxygen <=> S-(Hercyn-2-yl)-L-cysteine S-oxide + H2O (R11014, EC 1.21.3.10). Catalysed by L-histidine Nalpha-methyltransferase / hercynylcysteine S-oxide synthase: IAS62_005248.
3) S-(Hercyn-2-yl)-L-cysteine S-oxide <=> Ergothioneine. Reaction R11023. No gene is listed for this step.

## GPI-anchor remodeling (module M00983, partly present)
1) C22970 <=> C22971. C22970 + H2O <=> C22971 + Hexadecanoic acid (R13398, EC 3.-.-.-). Catalysed by GPI inositol-deacylase: IAS62_004035 (89990807).
2) C22971 <=> C22963. C22971 + H2O <=> C22963 + Ethanolamine phosphate (R13399, EC 3.1.-.-). Catalysed by ethanolamine phosphate phosphodiesterase: IAS62_004093 (89990865).
3) C22963 <=> C22964. Reaction R13394. No gene is listed for this step.
4) C22964 <=> C22965. Reaction R13396. No gene is listed for this step.

## Further reactions
Cycloartenol <=> 24-Methylidenecycloartanol. Cycloartenol + S-Adenosyl-L-methionine <=> 24-Methylidenecycloartanol + S-Adenosyl-L-homocysteine (R07481, EC 2.1.1.41). Catalysed by sterol 24-C-methyltransferase: IAS62_002070.
Obtusifoliol <=> 4alpha-Methyl-5alpha-ergosta-8,14,24(28)-trien-3beta-ol. Obtusifoliol + 3 [Reduced NADPH---hemoprotein reductase] + 3 Oxygen <=> 4alpha-Methyl-5alpha-ergosta-8,14,24(28)-trien-3beta-ol + Formate + 3 [Oxidized NADPH---hemoprotein reductase] + 4 H2O (R05731, EC 1.14.14.154). Catalysed by sterol 14alpha-demethylase: IAS62_003687.
4alpha-Methyl-5alpha-ergosta-8,14,24(28)-trien-3beta-ol <=> 4alpha-Methylfecosterol. 4alpha-Methyl-5alpha-ergosta-8,14,24(28)-trien-3beta-ol + NADPH + H+ <=> 4alpha-Methylfecosterol + NADP+ (R07483, EC 1.3.1.70). Catalysed by Delta14-sterol reductase: IAS62_003612.
Delta7-Avenasterol <=> 5-Dehydroavenasterol. Delta7-Avenasterol + 2 Ferrocytochrome b5 + Oxygen + 2 H+ <=> 5-Dehydroavenasterol + 2 Ferricytochrome b5 + 2 H2O (R07486, EC 1.14.19.20). Catalysed by Delta7-sterol 5-desaturase: IAS62_001917.
3-Oxopropanoate <=> 3-Hydroxypropanoate. 3-Hydroxypropanoate + NADP+ <=> 3-Oxopropanoate + NADPH + H+ (R09289, EC 1.1.1.-). Catalysed by 3-hydroxy acid dehydrogenase / malonic semialdehyde reductase: IAS62_000985 (89987760), IAS62_003177 (89989950).
(3S)-Citramalyl-CoA <=> Acetyl-CoA + Pyruvate (R00237, EC 4.1.3.25). Catalysed by (S)-citramalyl-CoA lyase: IAS62_000149 (89986925).
Lathosterol <=> 7-Dehydrocholesterol. Lathosterol + 2 Ferrocytochrome b5 + Oxygen + 2 H+ <=> 7-Dehydrocholesterol + 2 Ferricytochrome b5 + 2 H2O (R07215, EC 1.14.19.20). Catalysed by Delta7-sterol 5-desaturase: IAS62_001917.
OPC8-CoA <=> trans-2-Enoyl-OPC8-CoA. OPC8-CoA + FAD <=> trans-2-Enoyl-OPC8-CoA + FADH2 (R07888, EC 1.3.3.6). Catalysed by acyl-CoA oxidase: IAS62_005416.
3-Oxo-OPC8-CoA <=> OPC6-CoA. OPC6-CoA + Acetyl-CoA <=> CoA + 3-Oxo-OPC8-CoA (R07891, EC 2.3.1.16). Catalysed by acetyl-CoA acyltransferase 1: IAS62_000773, IAS62_001950.
OPC6-CoA <=> trans-2-Enoyl-OPC6-CoA. OPC6-CoA + FAD <=> trans-2-Enoyl-OPC6-CoA + FADH2 (R07892, EC 1.3.3.6). Catalysed by acyl-CoA oxidase: IAS62_005416.
3-Oxo-OPC6-CoA <=> OPC4-CoA. OPC4-CoA + Acetyl-CoA <=> CoA + 3-Oxo-OPC6-CoA (R07895, EC 2.3.1.16). Catalysed by acetyl-CoA acyltransferase 1: IAS62_000773, IAS62_001950.
OPC4-CoA <=> trans-2-Enoyl-OPC4-CoA. OPC4-CoA + FAD <=> trans-2-Enoyl-OPC4-CoA + FADH2 (R07896, EC 1.3.3.6). Catalysed by acyl-CoA oxidase: IAS62_005416.
3-Oxo-OPC4-CoA <=> (+)-7-Isojasmonic acid CoA. (+)-7-Isojasmonic acid CoA + Acetyl-CoA <=> CoA + 3-Oxo-OPC4-CoA (R07899, EC 2.3.1.16). Catalysed by acetyl-CoA acyltransferase 1: IAS62_000773, IAS62_001950.
Pyruvate <=> Oxaloacetate. ATP + Pyruvate + HCO3- <=> ADP + Orthophosphate + Oxaloacetate (R00344, EC 6.4.1.1). Catalysed by pyruvate carboxylase: IAS62_003792 (89990564).
Citrate <=> Acetyl-CoA. ATP + Citrate + CoA <=> ADP + Orthophosphate + Acetyl-CoA + Oxaloacetate (R00352, EC 2.3.3.8). Catalysed by ATP citrate (pro-S)-lyase: IAS62_000079 (89986855).
